868 (emmaatlls/git_repository_emma): Metabolite Repair
Organism: an organism or community that the file does not name
8 reactions and 2 genes.
The model file names no subsystems; reactions are grouped by the subsystem or pathway that their identifiers have in BiGG, VMH, KEGG or MetaCyc, so a group may be only a fragment of its pathway.

1. NADH hydratase
   H2O + NADH => (R)-NADHX  (cytosol)
   Genes: NCJNGA_00173 (can also be spontaneous)

2. NADHX epimerase
   Adenosine 5'-(3-{5-[(2S)-5-carbamoyl-2-hydroxy-3,4-dihydropyridin-1-yl]-5-deoxy-?-D-ribofuranosyl} dihydrogen diphosphate) <=> (R)-NADHX  (cytosol)
   Genes: NCJNGA_02271

3. NADH hydratase
   H2O + NADH => Adenosine 5'-(3-{5-[(2S)-5-carbamoyl-2-hydroxy-3,4-dihydropyridin-1-yl]-5-deoxy-?-D-ribofuranosyl} dihydrogen diphosphate)  (cytosol)
   Genes: NCJNGA_00173 (can also be spontaneous)

4. NADHX dehydratase
   ADP + Adenosine 5'-(3-{5-[(2S)-5-carbamoyl-2-hydroxy-3,4-dihydropyridin-1-yl]-5-deoxy-?-D-ribofuranosyl} dihydrogen diphosphate) => AMP + H+ + NADH + Phosphate  (cytosol)
   Genes: NCJNGA_02271

5. NADPH hydratase
   H2O + NADPH => (R)-NADPHX  (cytosol)
   Genes: NCJNGA_00173 (can also be spontaneous)

6. NADPHX epimerase
   (R)-NADPHX <=> (S)-NADPHX  (cytosol)
   Genes: NCJNGA_02271

7. NADPHX dehydratase
   ADP + (S)-NADPHX => AMP + H+ + NADPH + Phosphate  (cytosol)
   Genes: NCJNGA_02271

8. NADPH hydratase
   H2O + NADPH => (S)-NADPHX  (cytosol)
   Genes: NCJNGA_00173 (can also be spontaneous)